Galactose metabolism in an organism or community that the file does not name
Subsystem of Model Exported from COBRA Toolbox (emilpaulitz/PCM), a genome-scale metabolic model of an organism or community that the file does not name. It holds 12 reactions and 1 gene.

1. sucrose glucohydrolase (R00801), EC 3.2.1.10, 3.2.1.20, 3.2.1.26, 3.2.1.48
   H2O, water + Sucrose + 0.447453 prot_standard -> Glucose + D-Fructose  (chloroplast)
   Note: Evidence and GPR from Uniprot or BRENDA

2. galactosylglycerol galactohydrolase (R01104), EC 3.2.1.22
   H2O, water + 3-beta-D-Galactosyl-sn-glycerol + 0.447453 prot_standard -> Glycerol + D-Galactose  (chloroplast)
   Note: Evidence and GPR from Uniprot or BRENDA

3. D-galactose 1-epimerase; (R10619), EC 5.1.3.3
   D-Galactose + 0.447453 prot_standard -> alpha-D-Galactose  (chloroplast)
   Note: Unclear enzyme, but required to connect metabolism

4. ATP:alpha-D-galactose 1-phosphotransferase (R01092), EC 2.7.1.6
   Adenosine 5-triphosphate + H+, proton + alpha-D-Galactose + 0.447453 prot_standard -> Adenosine 5-diphosphate + alpha-D-Galactose 1-phosphate  (chloroplast)
   Note: Evidence and GPR from Uniprot or BRENDA

5. ATP:alpha-D-galactose 1-phosphotransferase (reversible) (R01092_REV), EC 2.7.1.6
   Adenosine 5-diphosphate + alpha-D-Galactose 1-phosphate + 0.447453 prot_standard -> Adenosine 5-triphosphate + H+, proton + alpha-D-Galactose  (chloroplast)
   Note: Evidence and GPR from Uniprot or BRENDA

6. UTP:alpha-D-galactose-1-phosphate uridylyltransferase (reversible) (R00502_REV), EC 2.7.7.10, 2.7.7.64
   Diphosphate, Pyrophosphate + UDP-alpha-D-galactose + H+, proton + 0.447453 prot_standard -> Uridine triphosphate + alpha-D-Galactose 1-phosphate  (chloroplast)
   Note: Evidence and GPR from Uniprot or BRENDA

7. UTP:alpha-D-galactose-1-phosphate uridylyltransferase (R00502), EC 2.7.7.10, 2.7.7.64
   Uridine triphosphate + alpha-D-Galactose 1-phosphate + 0.447453 prot_standard -> Diphosphate, Pyrophosphate + UDP-alpha-D-galactose + H+, proton  (chloroplast)
   Note: Evidence and GPR from Uniprot or BRENDA

8. UDP-glucose:alpha-D-galactose-1-phosphate uridylyltransferase (reversible) (R00955_REV), EC 2.7.7.12
   UDP-alpha-D-galactose + 2 H+, proton + Glucose 1-phosphate + 0.447453 prot_standard -> UDP-Glucose + alpha-D-Galactose 1-phosphate  (chloroplast)
   Note: Evidence and GPR from Uniprot or BRENDA

9. UDP-glucose:alpha-D-galactose-1-phosphate uridylyltransferase (R00955), EC 2.7.7.12
   UDP-Glucose + alpha-D-Galactose 1-phosphate + 0.447453 prot_standard -> UDP-alpha-D-galactose + 2 H+, proton + Glucose 1-phosphate  (chloroplast)
   Note: Evidence and GPR from Uniprot or BRENDA

10. alpha-D-Glucose 1-phosphate 1,6-phosphomutase (R00959), EC 5.4.2.2
   2 H+, proton + Glucose 1-phosphate + 0.116747 prot_G01260 -> alpha-D-Glucose 6-phosphate  (chloroplast)
   Genes: ATZin9_5G50290

11. alpha-D-Glucose 1-phosphate 1,6-phosphomutase (reversible) (R00959_REV), EC 5.4.2.2
   alpha-D-Glucose 6-phosphate + 0.0396001 prot_G01260 -> 2 H+, proton + Glucose 1-phosphate  (chloroplast)
   Genes: ATZin9_5G50290

12. D-galactose 1-epimerase; (reversible) (R10619_REV), EC 5.1.3.3
   alpha-D-Galactose + 0.447453 prot_standard -> D-Galactose  (chloroplast)
   Note: Unclear enzyme, but required to connect metabolism